Gut microbiome atlas model msp_0072: Glycerolipid metabolism
Organism: Roseburia inulinivorans (metagenomic species pangenome msp_0072)
14 reactions.
The model file names no subsystems; reactions are grouped by the subsystem or pathway that their identifiers have in BiGG, VMH, KEGG or MetaCyc, so a group may be only a fragment of its pathway.

1. Glycerol:NAD+ oxidoreductase, EC 1.1.1.1, 1.1.1.2, 1.1.1.21, 1.1.1.72
   NADH + H+ + D-Glyceraldehyde → NAD + Glycerol  (cytosol)

2. ATP:glycerol 3-phosphotransferase, EC 2.7.1.30
   ATP + Glycerol → ADP + Glycerol-3-phosphate  (cytosol)

3. acyl-CoA:sn-glycerol-3-phosphate 1-O-acyltransferase, EC 2.3.1.15
   Glycerol-3-phosphate + Acyl-CoA → CoA + 1-Acyl-sn-glycerol 3-phosphate  (cytosol)

4. 1-acylglycerol-3-phosphate O-acyltransferase, EC 2.3.1.51
   1-Acyl-sn-glycerol 3-phosphate + Acyl-CoA → CoA + 1,2-diacyl-sn-glycerol 3-phosphate  (cytosol)

5. Glycerol:NADP+ oxidoreductase, EC 1.1.1.1, 1.1.1.2, 1.1.1.21, 1.1.1.72
   NADPH + H+ + D-Glyceraldehyde → NADP + Glycerol  (cytosol)

6. D-Glyceraldehyde:NAD+ oxidoreductase, EC 1.2.1.3
   H2O + NAD + D-Glyceraldehyde → NADH + 2 H+ + Glycerate  (cytosol)

7. Digalactosyl-diacylglycerol galactohydrolase, EC 3.2.1.22
   H2O + DGDG → Galactose + MGDG  (cytosol)

8. Glycerol-ester acylhydrolase, EC 3.1.1.23, 3.1.1.79
   H2O + Glyceride → Carboxylic acid + H+ + Glycerol  (cytosol)

9. ATP:1,2-diacylglycerol 3-phosphotransferase, EC 2.7.1.107
   ATP + 1,2-Diacyl-sn-glycerol → ADP + 1,2-diacyl-sn-glycerol 3-phosphate  (cytosol)

10. 1,2-Diacyl-sn-glycerol acylhydrolase, EC 3.1.1.3, 3.1.1.79
   H2O + 1,2-Diacyl-sn-glycerol → Carboxylic acid + H+ + Glyceride  (cytosol)

11. UDPglucose:1,2-diacylglycerol 3-D-glucosyltransferase, EC 2.4.1.157
   UDP-glucose + 1,2-Diacyl-sn-glycerol ⇌ UDP + Glcbeta1->3acyl2Gro  (cytosol)

12. Diglucosyl diacylglycerol synthase, EC 2.4.1.-
   UDP-glucose + Glcbeta1->3acyl2Gro ⇌ UDP + Diglucosyl-diacylglycerol  (cytosol)

13. Phosphatidylglycerol:membrane-derived-oligosaccharide-D-glucose, EC 2.7.8.20
   Phosphatidylglycerol + Diglucosyl-diacylglycerol ⇌ 1,2-Diacyl-sn-glycerol + Glycerophosphoglycoglycerolipid  (cytosol)

14. UDP-sulfoquinovose:diacylglycerol alpha-D-sulfoquinovosyltransferase, EC 2.4.1.-
   UDP-6-sulfoquinovose + 1,2-Diacyl-sn-glycerol ⇌ UDP + SQDG  (cytosol)